Path2Models BMID000000142298: Glycine, serine and threonine metabolism
Organism: Bordetella bronchiseptica (strain MO149)
35 reactions and 46 genes.
The model assigns no subsystems; reactions are grouped by the KEGG pathway of their KEGG reaction, so a group may be only a fragment of its pathway. Arrows are two-way because the pipeline did not curate directions.

- 2-oxoglutarate + ectoine zwitterion + dioxygen <=> 5-hydroxyectoine + CO(2) + succinate(2-) in the intracellular. R08050 (EC 1.14.11.-), encoded by BN115_1934.
- CO(2) + S(8)-aminomethyldihydrolipoylprotein <=> glycine + lipoylprotein in the intracellular. glycine:lipoylprotein oxidoreductase (decarboxylating and acceptor-aminomethylating) (EC 1.4.4.2), encoded by BN115_0824.
- L-serine + glyoxylate <=> glycine + 3-hydroxypyruvate in the intracellular. L-Serine:glyoxylate aminotransferase (EC 2.6.1.45), encoded by BN115_4352 or BN115_0682 or BN115_4024.
- glycine + acetaldehyde <=> L-allothreonine zwitterion in the intracellular. L-Allothreonine acetaldehyde-lyase (EC 4.1.2.48, 4.1.2.49, 4.1.2.5), encoded by BN115_3395.
- H2O + sarcosine + dioxygen <=> hydrogen peroxide + glycine + formaldehyde in the intracellular. sarcosine:oxygen oxidoreductase (demethylating) (EC 1.5.3.1), encoded by BN115_3626 or BN115_3627 or BN115_3628 or BN115_3629.
- H2O + Electron-transferring flavoprotein + sarcosine <=> a reduced electron-transfer flavoprotein + glycine + formaldehyde in the intracellular. sarcosine:electron-transfer flavoprotein oxidoreductase (demethylating) (EC 1.5.8.3), encoded by BN115_3626 or BN115_3627 or BN115_3628 or BN115_3629.
- (6R)-5,10-methylenetetrahydrofolate + H2O + glycine <=> L-serine + (6S)-5,6,7,8-tetrahydrofolate in the intracellular. 5,10-Methylenetetrahydrofolate:glycine hydroxymethyltransferase (EC 2.1.2.1), encoded by BN115_0682 or BN115_4024 or BN115_0822.
- pyruvate + L-serine <=> L-alanine zwitterion + 3-hydroxypyruvate in the intracellular. L-Serine:pyruvate aminotransferase (EC 2.6.1.51), encoded by BN115_4352.
- H(+) + NADH(2-) + 3-hydroxypyruvate <=> D-glycerate + NAD(+) in the intracellular. D-Glycerate:NAD+ 2-oxidoreductase (EC 1.1.1.26, 1.1.1.29, 1.1.1.79, 1.1.1.81), encoded by BN115_0410 or BN115_3161.
- H(+) + 3-phospho-D-glycerate + ADP <=> D-glycerate + ATP in the intracellular. ATP:(R)-glycerate 3-phosphotransferase (EC 2.7.1.31), encoded by BN115_3788.
- H(+) + 3-hydroxypyruvate + NADPH <=> D-glycerate + NADP(+) in the intracellular. D-Glycerate:NADP+ 2-oxidoreductase (EC 1.1.1.79, 1.1.1.81, 1.1.1.92), encoded by BN115_0410 or BN115_3161.
- H(+) + 4-phosphonato-L-aspartic acid(2-) + NADPH <=> L-aspartate 4-semialdehyde + NADP(+) + phosphate in the intracellular. L-Aspartate-4-semialdehyde:NADP+ oxidoreductase (phosphorylating) (EC 1.2.1.11), encoded by BN115_2903.
- 2-oxoglutarate + L-2,4-diazaniumylbutyrate <=> L-aspartate 4-semialdehyde + L-glutamate in the intracellular. L-2,4-diaminobutyrate:2-oxoglutarate 4-aminotransferase (EC 2.6.1.-, 2.6.1.76), encoded by BN115_1932.
- H(+) + NADH(2-) + L-aspartate 4-semialdehyde <=> L-homoserine zwitterion + NAD(+) in the intracellular. L-Homoserine:NAD+ oxidoreductase (EC 1.1.1.3), encoded by BN115_3111.
- H(+) + O-phosphonato-L-homoserine(2-) + ADP <=> ATP + L-homoserine zwitterion in the intracellular. ATP:L-homoserine O-phosphotransferase (EC 2.7.1.39), encoded by BN115_2934.
- H(+) + L-aspartate 4-semialdehyde + NADPH <=> L-homoserine zwitterion + NADP(+) in the intracellular. L-homoserine:NADP+ oxidoreductase (EC 1.1.1.3), encoded by BN115_3111.
- H(+) + NADH(2-) + 3-phospho-hydroxypyruvate <=> 3-phospho-D-glycerate + NAD(+) in the intracellular. 3-Phospho-D-glycerate:NAD+ 2-oxidoreductase (EC 1.1.1.95), encoded by BN115_1000 or BN115_1482 or BN115_4150 or BN115_4408.
- 3-phospho-D-glycerate <=> 2-phospho-D-glycerate in the intracellular. 2-Phospho-D-glycerate 2,3-phosphomutase (EC 5.4.2.1, 5.4.2.4), encoded by BN115_0283 or BN115_1408.
- H(+) + NADH(2-) + lipoylprotein <=> dihydrolipoylprotein + NAD(+) in the intracellular. dihydrolipoylprotein:NAD+ oxidoreductase (EC 1.8.1.4), encoded by BN115_2138 or BN115_2584 or BN115_3338 or BN115_4370.
- NH4(+) + dihydrolipoylprotein + (6R)-5,10-methylenetetrahydrofolate <=> (6S)-5,6,7,8-tetrahydrofolate + S(8)-aminomethyldihydrolipoylprotein in the intracellular. S-aminomethyldihydrolipoylprotein:(6S)-tetrahydrofolate aminomethyltransferase (ammonia-forming) (EC 2.1.2.10), encoded by BN115_0822 or BN115_0682 or BN115_4024.
- 2-oxoglutarate + O-phospho-L-serine <=> 3-phospho-hydroxypyruvate + L-glutamate in the intracellular. 3-Phosphoserine:2-oxoglutarate aminotransferase (EC 2.6.1.52), encoded by BN115_3260.
- 2-oxoglutarate + glycine <=> glyoxylate + L-glutamate in the intracellular. Glycine:2-oxoglutarate aminotransferase (EC 2.6.1.4, 2.6.1.44), encoded by BN115_4352.
- H2O + 2 ferricytochrome c + glycine <=> 2 H(+) + NH4(+) + 2 ferrocytochrome c + glyoxylate in the intracellular. Glycine:ferricytochrome-c oxidoreductase (deaminating) (EC 1.4.2.1), encoded by BN115_4352.
- H2O + glycine + dioxygen <=> NH4(+) + hydrogen peroxide + glyoxylate in the intracellular. glycine:oxygen oxidoreductase (deaminating) (EC 1.4.3.19, 1.4.3.3), encoded by BN115_4352.
- NH4(+) + 2-oxobutanoate <=> L-threonine zwitterion in the intracellular. L-threonine ammonia-lyase (2-oxobutanoate-forming) (EC 4.3.1.19), encoded by BN115_1224 or BN115_1270 or BN115_3551 or BN115_3694 or BN115_4165.
- glycine + acetaldehyde <=> L-threonine zwitterion in the intracellular. L-threonine acetaldehyde-lyase (glycine-forming) (EC 4.1.2.48, 4.1.2.5), encoded by BN115_3395.
- O-phosphonato-L-homoserine(2-) + H2O <=> L-threonine zwitterion + phosphate in the intracellular. O-phospho-L-homoserine phosphate-lyase (adding water;L-threonine-forming) (EC 4.2.3.1, 4.2.99.2), encoded by BN115_3110 or BN115_3414.
- NH4(+) + pyruvate <=> L-serine in the intracellular. L-serine ammonia-lyase (EC 4.2.1.13, 4.3.1.15, 4.3.1.17, 4.3.1.19), encoded by BN115_1916 or BN115_1224 or BN115_1270 or BN115_3551 or BN115_3694 or BN115_4165.
- H2O + O-phospho-L-serine <=> L-serine + phosphate in the intracellular. O-phospho-L-serine phosphohydrolase (EC 3.1.3.2, 3.1.3.26, 3.1.3.3, 3.1.3.8), encoded by BN115_3491.
- H(+) + CMP + 3-sn-phosphatidyl-L-serine <=> a CDP-diacylglycerol + L-serine in the intracellular. CDP-diacylglycerol:L-serine 3-phosphatidyltransferase (EC 2.7.8.8), encoded by BN115_3556.
- H2O + D-glyceraldehyde 3-phosphate + L-tryptophan zwitterion <=> L-serine + (1S,2R)-1-C-(indol-3-yl)glycerol 3-phosphate(2-) in the intracellular. L-serine hydro-lyase [adding 1-C-(indol-3-yl)glycerol 3-phosphate; L-tryptophan and glyceraldehyde-3-phosphate-forming] (EC 4.2.1.20), encoded by BN115_3445 or BN115_3446.
- H2O + ectoine zwitterion <=> N(4)-acetyl-L-2,4-diaminobutyric acid zwitterion in the intracellular. Ectoine hydro-lyase (EC 4.2.1.108), encoded by BN115_1933.
- H(+) + CoA + N(4)-acetyl-L-2,4-diaminobutyric acid zwitterion <=> acetyl-CoA(4-) + L-2,4-diazaniumylbutyrate in the intracellular. L-2,4-diaminobutyrate acetyltransferase (EC 2.3.1.178), encoded by BN115_1931.
- ATP + L-aspartate(1-) <=> 4-phosphonato-L-aspartic acid(2-) + ADP in the intracellular. ATP:L-aspartate 4-phosphotransferase (EC 2.7.2.4), encoded by BN115_1641.
- homocysteine zwitterion + betaine <=> N,N-dimethylglycine zwitterion + L-methionine zwitterion in the intracellular. Trimethylaminoacetate:L-homosysteine S-methyltransferase (EC 2.1.1.5), encoded by BN115_2957 or BN115_4132.

Genes: BN115_0283, BN115_1408, BN115_1934, BN115_1933, BN115_1931, BN115_1932, BN115_3788, BN115_4352, BN115_0682, BN115_4024, BN115_1000, BN115_1482, BN115_4150, BN115_4408, BN115_3395, BN115_1641, BN115_3260, BN115_3626, BN115_3627, BN115_3628, BN115_3629, BN115_3491, BN115_0822, BN115_1224, BN115_1270, BN115_3551, BN115_3694, BN115_4165, BN115_3110, BN115_3414, BN115_2903, BN115_1916, BN115_2934, BN115_0824, BN115_3111, BN115_0410, BN115_3161, BN115_2138, BN115_2584, BN115_3338, BN115_4370, BN115_3556, BN115_3445, BN115_3446, BN115_2957, BN115_4132